Organism: Saccharomyces cerevisiae
Category: Metabolite Pathway / Metabolic

Description
The biosynthesis of cardiolipin (CL) begins in the endoplasmic reticulum. Glycerone phosphate interacts with an NADPH resulting in the release of NADP and glycerol 3-phosphate. Glycerol 3-phosphate reacts with glycerol-3-phosphate O-acyltransferase resulting in the release of 1-acyl-sn-glycerol 3-phosphate (lysophosphatidic acid or LysoPA). The resulting compound reacts with an acyl-CoA via lysophosphatidate acyltransferase, resulting in the release of a phosphatidic acid (PA or 1,2-diacyl-sn-glycerol 3-phosphate). Phosphatidic acid is transported to the mitochondrial outer membrane. Once in, it gets transported into the mitochondrial inner membrane. The phosphatidic acid reacts with cytidine triphosphate through a phosphatidate cytidyltransferase resulting in the release of a CDP-diacylglycerol (CDP-DG). The resulting compound reacts with a glycerol 3-phosphate through a CDP-diacylglycerol-glycerol-3-phosphate 3-phosphatidyltransferase resulting in the release of cytidine monophosphate and phosphatidylglycerophosphate (PGP). PGP reacts with phosphatidylglycerophosphatase GEP4 resulting in the release of phosphatidylglycerol (PG). PG reacts with a CDP-DG through a cardiolipin synthase resulting in the release of CL and cytidine monophosphate. Cardiolipin remodelling begins with the removal of an acyl chain to form 1-monolysocardiolipin (1-MLCL) via the lipase Cld1p. This is followed by the enzyme Taz1p transferring an acyl chain from a phospholipid (e.g. phosphatidylcholine) to reform cardiolipin.

Proteins
Glycerol-3-phosphate O-acyltransferase 2 (GPT2, P36148); Glycerol-3-phosphate O-acyltransferase 1 (SCT1, P32784); acyl-CoA:lyso-phospholipid acyltransferase (ALE1, Q08548); Probable 1-acyl-sn-glycerol-3-phosphate acyltransferase (SLC1, P33333); Lipase 4 (TGL4, P36165); Lysophosphatidic acid:oleoyl-CoA acyltransferase 1 (LOA1, Q06508); Lipase 5 (TGL5, Q12043); CDP-diacylglycerol--glycerol-3-phosphate 3-phosphatidyltransferase (PGS1, P25578); Phosphatidate cytidylyltransferase, mitochondrial (TAM41, P53230); Phosphatidylglycerophosphatase GEP4, mitochondrial (GEP4, P38812); Protein UPS1, mitochondrial (UPS1, Q05776); Mitochondrial distribution and morphology protein 34 (MDM34, P53083); Phosphatidate cytidylyltransferase (CDS1, P38221); Mitochondrial distribution and morphology protein 35 (MDM35, O60200); Maintenance of mitochondrial morphology protein 1 (MMM1, P41800); Mitochondrial distribution and morphology protein 10 (MDM10, P18409); Mitochondrial distribution and morphology protein 12 (MDM12, Q92328); Cardiolipin synthase (CMP-forming) (CRD1, Q07560); lipase Cldp1 (CENPK1137D_3078, N1P9W4); transacylase Taz1p (CENPK1137D_1833, N1NWI7)

Metabolites
(2E)-Hexadecenoyl-CoA; 1-MLCL(0:0/16:0/16:0/16:0); 1-palmitoylglycerol 3-phosphate; 2-MLCL(16:0/16:0/16:0/0:0); CDP-DG(14:0/15:1(11Z)); CDP-DG(15:1(9Z)/20:0); CL(14:0/15:1(11Z)/15:1(9Z)/20:0); Coenzyme A; Cytidine monophosphate; Cytidine triphosphate; Glycerol 3-phosphate; Glycerone phosphate; Hydrogen Ion; NADP; NADPH; PA(14:0/15:1(11Z)); PG(16:0/16:0); PGP(16:0/16:0); Palmityl-CoA; Phosphate; Pyrophosphate; Water

Reactions and transport
1. Hydrogen Ion + Glycerone phosphate + NADPH => NADP + Glycerol 3-phosphate
2. (2E)-Hexadecenoyl-CoA + Glycerol 3-phosphate => Coenzyme A + 1-palmitoylglycerol 3-phosphate; catalyst: Glycerol-3-phosphate O-acyltransferase (GPT2, SCT1)
3. Palmityl-CoA + 1-palmitoylglycerol 3-phosphate => Coenzyme A + PA(14:0/15:1(11Z)); catalyst: oleoyl-CoA: lysophosphatidate acyltransferase (LOA1, ALE1, TGL4, SLC1, TGL5)
4. Transport: PA(14:0/15:1(11Z)) [Mitochondrial Outer Membrane] => PA(14:0/15:1(11Z)) [Inner Membrane]; transporter: Ups1/Mdm35p heterodimer (UPS1, MDM35)
5. Transport: PA(14:0/15:1(11Z)) [Endoplasmic Reticulum] => PA(14:0/15:1(11Z)) [Mitochondrial Outer Membrane]; transporter: ERMES COMPLEX (MMM1, MDM12, MDM10, MDM34)
6. Cytidine triphosphate + PA(14:0/15:1(11Z)) + Hydrogen Ion => CDP-DG(14:0/15:1(11Z)) + Pyrophosphate; catalyst: Phosphatidate cytidylyltransferase (CDS1, TAM41); EC 2.7.7.41
7. CDP-DG(14:0/15:1(11Z)) + Glycerol 3-phosphate => Cytidine monophosphate + PGP(16:0/16:0) + Hydrogen Ion; catalyst: CDP-diacylglycerol--glycerol-3-phosphate 3-phosphatidyltransferase (PGS1); EC 2.7.8.5
8. Water + PGP(16:0/16:0) => PG(16:0/16:0) + Phosphate; catalyst: Phosphatidylglycerophosphatase GEP4, mitochondrial (GEP4); EC 3.1.3.27
9. PG(16:0/16:0) + CDP-DG(15:1(9Z)/20:0) => Cytidine monophosphate + Hydrogen Ion + CL(14:0/15:1(11Z)/15:1(9Z)/20:0); catalyst: Cardiolipin synthase (CMP-forming) (CRD1); EC 2.7.8.41
10. CL(14:0/15:1(11Z)/15:1(9Z)/20:0) => CL(14:0/15:1(11Z)/15:1(9Z)/20:0) (the change is not specified)
11. CL(14:0/15:1(11Z)/15:1(9Z)/20:0) => 1-MLCL(0:0/16:0/16:0/16:0); catalyst: lipase Cldp1 (CENPK1137D_3078)
12. 1-MLCL(0:0/16:0/16:0/16:0) => 2-MLCL(16:0/16:0/16:0/0:0)
13. 2-MLCL(16:0/16:0/16:0/0:0) => 2-MLCL(16:0/16:0/16:0/0:0) (the change is not specified)
14. 2-MLCL(16:0/16:0/16:0/0:0) => CL(14:0/15:1(11Z)/15:1(9Z)/20:0); catalyst: transacylase Taz1p (CENPK1137D_1833)

References
PMID 8196651, PMID 7961476, PMID 15210723, PMID 7476212, PMID 8789261, PMID 9169874, PMID 11544256, PMID 8196765, PMID 24374639, PMID 7608137, PMID 1332308, PMID 8972579, PMID 8203164

Pathway: Cardiolipin Biosynthesis CL(14:0/15:1(11Z)/15:1(9Z)/20:0) (SMP0007950, PW008808)